Pathway: Citrate cycle (TCA cycle) - Dehalobacter sp. CP
KEGG pathway deha00020
Organism: Dehalobacter sp. CP (Prokaryotes > Bacteria > Clostridia > Dehalobacter)
Derived from the reference map by orthology, which does not show that the pathway is active here.
Only part of this genome's gene assignments is listed here.
Class: Metabolism > Carbohydrate metabolism

The citrate cycle (TCA cycle, Krebs cycle) is an important aerobic pathway for the final steps of the oxidation of carbohydrates and fatty acids. The cycle starts with acetyl-CoA, the activated form of acetate, derived from glycolysis and pyruvate oxidation for carbohydrates and from beta oxidation of fatty acids. The two-carbon acetyl group in acetyl-CoA is transferred to the four-carbon compound of oxaloacetate to form the six-carbon compound of citrate. In a series of reactions two carbons in citrate are oxidized to CO2 and the reaction pathway supplies NADH for use in the oxidative phosphorylation and other metabolic processes. The pathway also supplies important precursor metabolites including 2-oxoglutarate. At the end of the cycle the remaining four-carbon part is transformed back to oxaloacetate. According to the genome sequence data, many organisms seem to lack genes for the full cycle, but contain genes for specific segments.

Reactions:
  Acetyl-CoA + Oxaloacetate <=> Citrate. Citrate + CoA <=> Acetyl-CoA + H2O + Oxaloacetate (R00351, EC 2.3.3.5). Catalysed by 2-methylcitrate synthase: AAH944_13585.
  2-Oxoglutarate <=> Succinyl-CoA. 2 Reduced ferredoxin + Succinyl-CoA + CO2 + 2 H+ <=> 2 Oxidized ferredoxin + 2-Oxoglutarate + CoA (R01197, EC 1.2.7.11, 1.2.7.3). Catalysed by 2-oxoglutarate/2-oxoacid ferredoxin oxidoreductase subunit alpha: vorB (AAH944_08525).
  Fumarate <=> (S)-Malate. (S)-Malate <=> Fumarate + H2O (R01082, EC 4.2.1.2). Catalysed by fumarate hydratase subunit alpha: AAH944_12620.
  Pyruvate <=> Acetyl-CoA. 2 Reduced ferredoxin + Acetyl-CoA + CO2 + 2 H+ <=> 2 Oxidized ferredoxin + Pyruvate + CoA (R01196, EC 1.2.7.1, 1.2.7.11). Catalysed by 2-oxoglutarate/2-oxoacid ferredoxin oxidoreductase subunit alpha: vorB; pyruvate-ferredoxin/flavodoxin oxidoreductase: nifJ (AAH944_00330), nifJ (AAH944_13150).

Modules complete in this genome:
  Citrate cycle, first carbon oxidation, oxaloacetate => 2-oxoglutarate (M00010)
  Pyruvate oxidation, pyruvate => acetyl-CoA (M00307)
